Metabolic pathways - Campylobacter lari RM16701 (part 5 of 5)
KEGG pathway clr01100
Organism: Campylobacter lari RM16701 (Prokaryotes > Bacteria > Campylobacterota > Campylobacter)
Genes are placed on KEGG's reference pathway by orthology. The organism may not use every step.

[Further reactions]
UMP <=> UTP. UTP + H2O <=> UMP + Diphosphate (R00662, EC 3.6.1.-). Catalysed by nucleoside triphosphate pyrophosphatase: maf.
UMP <=> Uridine. UMP + H2O <=> Uridine + Orthophosphate (R00963, EC 3.1.3.5). Catalysed by 5'/3'-nucleotidase: surE.
Thiamin diphosphate <=> Thiamin triphosphate. Thiamin diphosphate + ADP <=> Thiamin triphosphate + AMP (R11319, EC 2.7.4.3). Catalysed by adenylate kinase: adk.
2-Polyprenyl-6-methoxy-1,4-benzoquinone <=> 2-Polyprenyl-3-methyl-6-methoxy-1,4-benzoquinone. 2-Polyprenyl-6-methoxy-1,4-benzoquinone + S-Adenosyl-L-methionine <=> 2-Polyprenyl-3-methyl-6-methoxy-1,4-benzoquinone + S-Adenosyl-L-homocysteine (R08774). Catalysed by demethylmenaquinone methyltransferase / 2-methoxy-6-polyprenyl-1,4-benzoquinol methylase: ubiE.
meso-2,6-Diaminoheptanedioate <=> UDP-N-acetylmuramoyl-L-alanyl-gamma-D-glutamyl-meso-2,6-diaminopimelate. ATP + UDP-N-acetylmuramoyl-L-alanyl-D-glutamate + meso-2,6-Diaminoheptanedioate <=> ADP + Orthophosphate + UDP-N-acetylmuramoyl-L-alanyl-gamma-D-glutamyl-meso-2,6-diaminopimelate (R02788, EC 6.3.2.13). Catalysed by UDP-N-acetylmuramoyl-L-alanyl-D-glutamate--2,6-diaminopimelate ligase: murE (UPTC16701_0119).
UDP-N-acetylmuramoyl-L-alanyl-gamma-D-glutamyl-meso-2,6-diaminopimelate <=> UDP-N-acetylmuramoyl-L-alanyl-D-glutamyl-6-carboxy-L-lysyl-D-alanyl-D-alanine. ATP + UDP-N-acetylmuramoyl-L-alanyl-gamma-D-glutamyl-meso-2,6-diaminopimelate + D-Alanyl-D-alanine <=> ADP + Orthophosphate + UDP-N-acetylmuramoyl-L-alanyl-D-glutamyl-6-carboxy-L-lysyl-D-alanyl-D-alanine (R04617, EC 6.3.2.10). Catalysed by UDP-N-acetylmuramoyl-tripeptide--D-alanyl-D-alanine ligase: murF (UPTC16701_0639).
UDP-N-acetylmuramoyl-L-alanyl-D-glutamyl-6-carboxy-L-lysyl-D-alanyl-D-alanine <=> Undecaprenyl-diphospho-N-acetylmuramoyl-L-alanyl-D-glutamyl-meso-2,6-diaminopimeloyl-D-alanyl-D-alanine. UDP-N-acetylmuramoyl-L-alanyl-D-glutamyl-6-carboxy-L-lysyl-D-alanyl-D-alanine + di-trans,poly-cis-Undecaprenyl phosphate <=> UMP + Undecaprenyl-diphospho-N-acetylmuramoyl-L-alanyl-D-glutamyl-meso-2,6-diaminopimeloyl-D-alanyl-D-alanine (R05630, EC 2.7.8.13). Catalysed by phospho-N-acetylmuramoyl-pentapeptide-transferase: mraY (UPTC16701_0274).
Undecaprenyl-diphospho-N-acetylmuramoyl-L-alanyl-D-glutamyl-meso-2,6-diaminopimeloyl-D-alanyl-D-alanine <=> Undecaprenyl-diphospho-N-acetylmuramoyl-(N-acetylglucosamine)-L-alanyl-D-glutamyl-meso-2,6-diaminopimeloyl-D-alanyl-D-alanine. Undecaprenyl-diphospho-N-acetylmuramoyl-L-alanyl-D-glutamyl-meso-2,6-diaminopimeloyl-D-alanyl-D-alanine + UDP-N-acetyl-alpha-D-glucosamine <=> Undecaprenyl-diphospho-N-acetylmuramoyl-(N-acetylglucosamine)-L-alanyl-D-glutamyl-meso-2,6-diaminopimeloyl-D-alanyl-D-alanine + UDP (R05032, EC 2.4.1.227). Catalysed by UDP-N-acetylglucosamine--N-acetylmuramyl-(pentapeptide) pyrophosphoryl-undecaprenol N-acetylglucosamine transferase: murG (UPTC16701_0762).
3-Indoleacetonitrile <=> Indole-3-acetate. 3-Indoleacetonitrile + 2 H2O <=> Indole-3-acetate + Ammonia (R03093, EC 3.5.5.1). Catalysed by nitrilase: UPTC16701_1132.
3-Hydroxyanthranilate <=> Cinnavalininate. 2 3-Hydroxyanthranilate + 4 Oxygen <=> Cinnavalininate + 2 Superoxide + 2 Hydrogen peroxide + 2 H+ (R02670, EC 1.11.1.6). Catalysed by catalase: katA (UPTC16701_0280).
Nicotinate D-ribonucleotide <=> Nicotinate. Nicotinate D-ribonucleotide + Diphosphate + ADP + Orthophosphate <=> Nicotinate + 5-Phospho-alpha-D-ribose 1-diphosphate + ATP + H2O + H+ (R01724, EC 6.3.4.21). Catalysed by nicotinate phosphoribosyltransferase: pncBI (UPTC16701_1159).
Nicotinate <=> Nicotinamide. Nicotinamide + H2O <=> Nicotinate + Ammonia (R01268, EC 3.5.1.19). Catalysed by nicotinamidase/pyrazinamidase: pncA (UPTC16701_0213).
Nicotinate D-ribonucleotide <=> Nicotinate D-ribonucleoside. Nicotinate D-ribonucleotide + H2O <=> Nicotinate D-ribonucleoside + Orthophosphate (R03346, EC 3.1.3.5). Catalysed by 5'/3'-nucleotidase: surE.
NAD+ <=> NADP+. ATP + NAD+ <=> ADP + NADP+ (R00104, EC 2.7.1.23). Catalysed by NAD+ kinase: ppnK (UPTC16701_0652).
NAD+ <=> Nicotinamide. NAD+ + Histone N6-acetyl-L-lysine + H2O <=> Nicotinamide + Histone-L-lysine + O-Acetyl-ADP-ribose + H+ (R10633, EC 2.3.1.286). Catalysed by NAD-dependent protein deacetylase/lipoamidase: npdA (UPTC16701_1127).
NAD+ <=> Nicotinamide. NAD+ + Protein N6-acetyl-L-lysine + H2O <=> Nicotinamide + Protein lysine + O-Acetyl-ADP-ribose + H+ (R10634, EC 2.3.1.286). Catalysed by NAD-dependent protein deacetylase/lipoamidase: npdA.
dGDP <=> dGTP. dGTP + Pyruvate <=> dGDP + Phosphoenolpyruvate (R01858, EC 2.7.1.40). Catalysed by pyruvate kinase: pykF.
dGDP <=> dGMP. ATP + dGMP <=> ADP + dGDP (R02090, EC 2.7.4.8). Catalysed by guanylate kinase: gmk.
L-Alanine <=> D-Alanine (R00401, EC 5.1.1.1). Catalysed by alanine racemase: alr (UPTC16701_1107).
Formate <=> CO2. Formate + NAD+ <=> H+ + CO2 + NADH (R00519, EC 1.17.1.9). Catalysed by formate dehydrogenase major subunit: fdhF (UPTC16701_0353); formate dehydrogenase iron-sulfur subunit: fdhG (UPTC16701_0354); formate dehydrogenase subunit gamma: fdhC (UPTC16701_0350).
D-Arginine <=> 5-Guanidino-2-oxopentanoate. D-Arginine + 2-Oxo acid <=> 5-Guanidino-2-oxopentanoate + D-Amino acid (R02924, EC 2.6.1.21). Catalysed by D-alanine transaminase: UPTC16701_1150.
Indole <=> L-Tryptophan. L-Serine + Indole <=> L-Tryptophan + H2O (R00674, EC 4.2.1.20). Catalysed by tryptophan synthase beta chain: trpB.
O-Phospho-L-serine <=> L-Cysteine. O-Phospho-L-serine + Hydrogen sulfide <=> L-Cysteine + Orthophosphate (R07274, EC 2.5.1.47). Catalysed by cysteine synthase: cysK.
Thiamine <=> 5-(2-Hydroxyethyl)-4-methylthiazole + 4-Amino-5-hydroxymethyl-2-methylpyrimidine. Thiamine + H2O <=> 4-Amino-5-hydroxymethyl-2-methylpyrimidine + 5-(2-Hydroxyethyl)-4-methylthiazole + H+ (R02133, EC 3.5.99.2). Catalysed by thiaminase (transcriptional activator TenA): UPTC16701_0292.
4-Amino-5-aminomethyl-2-methylpyrimidine <=> 4-Amino-5-hydroxymethyl-2-methylpyrimidine. 4-Amino-5-aminomethyl-2-methylpyrimidine + H2O <=> 4-Amino-5-hydroxymethyl-2-methylpyrimidine + Ammonia (R09993, EC 3.5.99.2). Catalysed by thiaminase (transcriptional activator TenA): UPTC16701_0292.
dTTP <=> dTMP. dTTP + H2O <=> dTMP + Diphosphate (R11323, EC 3.6.1.-). Catalysed by nucleoside triphosphate pyrophosphatase: maf.
Thymidine <=> dTMP. dTMP + H2O <=> Thymidine + Orthophosphate (R01569, EC 3.1.3.5). Catalysed by 5'/3'-nucleotidase: surE.
7,8-Diaminononanoate <=> 8-Amino-7-(carboxyamino)nonanoate. 7,8-Diaminononanoate + CO2 <=> 8-Amino-7-(carboxyamino)nonanoate (R12933, EC 6.3.3.3). Catalysed by dethiobiotin synthetase: bioD.
Biotin <=> Biotinyl-5'-AMP. ATP + Biotin <=> Diphosphate + Biotinyl-5'-AMP (R01074, EC 6.3.4.15). Catalysed by BirA family transcriptional regulator, biotin operon repressor / biotin---[acetyl-CoA-carboxylase] ligase: birA (UPTC16701_0193).
Biotinyl-5'-AMP <=> Holo-[carboxylase]. Biotinyl-5'-AMP + Apo-[carboxylase] <=> AMP + Holo-[carboxylase] (R05145, EC 6.3.4.15). Catalysed by BirA family transcriptional regulator, biotin operon repressor / biotin---[acetyl-CoA-carboxylase] ligase: birA.
Urea <=> HCO3-. Urea + 2 H2O <=> HCO3- + 2 Ammonia (R13420, EC 3.5.1.5). Catalysed by urease subunit alpha: ureB (UPTC16701_0006); urease subunit gamma/beta: ureA (UPTC16701_0005).
HCO3- <=> CO2. HCO3- + H+ <=> CO2 + H2O (R10092, EC 4.2.1.1). Catalysed by carbonic anhydrase: canB (UPTC16701_1472); carbonic anhydrase: cah (UPTC16701_1483).
Reduced FMN <=> Prenylated FMNH2. Dimethylallyl phosphate + Reduced FMN <=> Prenylated FMNH2 + Orthophosphate (R11225, EC 2.5.1.129). Catalysed by flavin prenyltransferase: ubiX.
Trimethylamine <=> Trimethylamine N-oxide. Trimethylamine + 2 Ferricytochrome c + H2O <=> Trimethylamine N-oxide + 2 Ferrocytochrome c + 2 H+ (R02560, EC 1.7.2.3). Catalysed by trimethylamine-N-oxide reductase (cytochrome c): UPTC16701_0426.
Molybdoenzyme molybdenum cofactor <=> Guanylyl molybdenum cofactor. Molybdoenzyme molybdenum cofactor + GTP <=> Guanylyl molybdenum cofactor + Diphosphate (R11581, EC 2.7.7.77). Catalysed by molybdenum cofactor guanylyltransferase: mobA (UPTC16701_1505).
Propanoate <=> Propanoyl phosphate. ATP + Propanoate <=> ADP + Propanoyl phosphate (R01353, EC 2.7.2.1). Catalysed by acetate kinase: ackA.
Agmatine <=> N-Carbamoylputrescine. Agmatine + H2O <=> N-Carbamoylputrescine + Ammonia (R01416, EC 3.5.3.12). Catalysed by agmatine deiminase: UPTC16701_0841, aguA (UPTC16701_0862).
N-Carbamoylputrescine <=> Putrescine. N-Carbamoylputrescine + H2O <=> Putrescine + CO2 + Ammonia (R01152, EC 3.5.1.53). Catalysed by N-carbamoylputrescine amidase: aguB (UPTC16701_0860).
Spermidine <=> 1,3-Diaminopropane + 4-Aminobutyraldehyde. Spermidine + Oxygen + H2O <=> 1,3-Diaminopropane + 4-Aminobutyraldehyde + Hydrogen peroxide (R01914, EC 1.5.99.6). Catalysed by spermidine dehydrogenase: UPTC16701_1047.
Spermidine <=> 1,3-Diaminopropane + 4-Aminobutyraldehyde. Spermidine + Acceptor + H2O <=> 1,3-Diaminopropane + 4-Aminobutyraldehyde + Reduced acceptor (R01915, EC 1.5.99.6). Catalysed by spermidine dehydrogenase: UPTC16701_1047.
Agmatine <=> N1-[(S)-3-amino-3-carboxypropyl]agmatine. N1-[(S)-3-amino-3-carboxypropyl]agmatine + NADP+ + H2O <=> Agmatine + L-Aspartate 4-semialdehyde + NADPH + H+ (R13291, EC 1.5.1.55). Catalysed by carboxyaminopropylagmatine dehydrogenase: UPTC16701_0455.
N1-[(S)-3-amino-3-carboxypropyl]agmatine <=> N1-(3-Aminopropyl)agmatine. N1-[(S)-3-amino-3-carboxypropyl]agmatine <=> N1-(3-Aminopropyl)agmatine + CO2 (R13284, EC 4.1.1.127). Catalysed by carboxyaminopropylagmatine decarboxylase: nspC (UPTC16701_0349).
L-Glutamate 5-semialdehyde <=> L-Glutamate. L-Glutamate 5-semialdehyde + NAD+ + H2O <=> L-Glutamate + NADH + H+ (R00245, EC 1.2.1.88). Catalysed by RHH-type transcriptional regulator, proline utilization regulon repressor / proline dehydrogenase / delta 1-pyrroline-5-carboxylate dehydrogenase: putA.
3'-Phosphoadenylyl sulfate <=> Adenylyl sulfate. 3'-Phosphoadenylyl sulfate + H2O <=> Adenylyl sulfate + Orthophosphate (R00508, EC 3.1.3.7). Catalysed by 3'(2'), 5'-bisphosphate nucleotidase: cysQ (UPTC16701_0166).
UDP-L-arabinose <=> UDP-L-arabinofuranose (R09009, EC 5.4.99.9). Catalysed by UDP-galactopyranose mutase: glf.
sn-Glycerol 3-phosphate <=> Glycerone phosphate. sn-Glycerol 3-phosphate + NAD+ <=> Glycerone phosphate + NADH + H+ (R00842, EC 1.1.1.94). Catalysed by glycerol-3-phosphate dehydrogenase (NAD(P)+): gpsA (UPTC16701_1185).
sn-Glycerol 3-phosphate <=> Glycerone phosphate. sn-Glycerol 3-phosphate + NADP+ <=> Glycerone phosphate + NADPH + H+ (R00844, EC 1.1.1.94). Catalysed by glycerol-3-phosphate dehydrogenase (NAD(P)+): gpsA.
sn-Glycerol 3-phosphate <=> 1-Acyl-sn-glycerol 3-phosphate. Acyl phosphate + sn-Glycerol 3-phosphate <=> 1-Acyl-sn-glycerol 3-phosphate + Orthophosphate (R12241, EC 2.3.1.275). Catalysed by acyl phosphate:glycerol-3-phosphate acyltransferase: plsY (UPTC16701_0186).
1-Organyl-2-lyso-sn-glycero-3-phosphocholine <=> 1-Radyl-2-acyl-sn-glycero-3-phosphocholine. 1-Radyl-2-acyl-sn-glycero-3-phosphocholine + H2O <=> 1-Organyl-2-lyso-sn-glycero-3-phosphocholine + Carboxylate (R07387, EC 3.1.1.4). Catalysed by phospholipase A1/A2: pldA.
1,2-Diacyl-sn-glycerol <=> Phosphatidate. ATP + 1,2-Diacyl-sn-glycerol <=> ADP + Phosphatidate (R02240, EC 2.7.1.107). Catalysed by diacylglycerol kinase (ATP): dgkA (UPTC16701_0052).
1-Aminocyclopropane-1-carboxylate <=> 2-Oxobutanoate. 1-Aminocyclopropane-1-carboxylate + H2O <=> 2-Oxobutanoate + Ammonia (R00997, EC 3.5.99.7). Catalysed by 1-aminocyclopropane-1-carboxylate deaminase: acd (UPTC16701_0876).
CDP-diacylglycerol <=> Phosphatidylglycerophosphate. CDP-diacylglycerol + sn-Glycerol 3-phosphate <=> CMP + Phosphatidylglycerophosphate (R01801, EC 2.7.8.5). Catalysed by CDP-diacylglycerol---glycerol-3-phosphate 3-phosphatidyltransferase: pgsA (UPTC16701_0626).
Phosphatidylglycerophosphate <=> Phosphatidylglycerol. Phosphatidylglycerophosphate + H2O <=> Phosphatidylglycerol + Orthophosphate (R02029, EC 3.1.3.27). Catalysed by phosphatidylglycerophosphatase A: pgpA (UPTC16701_0249).
D-Glucose 6-phosphate <=> D-Fructose 6-phosphate (R00771, EC 5.3.1.9). Catalysed by glucose-6-phosphate isomerase: pgi.
D-Ornithine <=> 5-Amino-2-oxopentanoic acid. D-Ornithine + 2-Oxo acid <=> 5-Amino-2-oxopentanoic acid + D-Amino acid (R02459, EC 2.6.1.21). Catalysed by D-alanine transaminase: UPTC16701_1150.
Cys-Gly <=> Glycine + L-Cysteine. Cys-Gly + H2O <=> L-Cysteine + Glycine (R00899, EC 3.4.11.1, 3.4.13.-). Catalysed by leucyl aminopeptidase: UPTC16701_0689; dipeptidase D: UPTC16701_0562.
R-S-Cysteinylglycine <=> S-Substituted L-cysteine. R-S-Cysteinylglycine + H2O <=> S-Substituted L-cysteine + Glycine (R04951, EC 3.4.11.1, 3.4.13.-). Catalysed by leucyl aminopeptidase: UPTC16701_0689; dipeptidase D: UPTC16701_0562.
L-Fuculose 1-phosphate <=> Glycerone phosphate. L-Fuculose 1-phosphate <=> Glycerone phosphate + (S)-Lactaldehyde (R02262, EC 4.1.2.17). Catalysed by L-fuculose-phosphate aldolase: UPTC16701_1155.
Nitroalkane <=> Nitrite. Ethylnitronate + Oxygen + Reduced FMN <=> Acetaldehyde + Nitrite + FMN + H2O (R00025, EC 1.13.12.16). Catalysed by nitronate monooxygenase: npd (UPTC16701_0619).
L-Asparagine <=> L-Aspartate. L-Asparagine + H2O <=> L-Aspartate + Ammonia (R00485, EC 3.5.1.1). Catalysed by L-asparaginase: ansB (UPTC16701_0089); L-asparaginase / beta-aspartyl-peptidase: UPTC16701_1362.
Nitrile <=> Ammonia. Nitrile + 2 H2O <=> Carboxylate + Ammonia (R00540, EC 3.5.5.1). Catalysed by nitrilase: UPTC16701_1132.
ITP <=> IMP. ITP + H2O <=> IMP + Diphosphate (R00720, EC 3.6.1.66). Catalysed by XTP/dITP diphosphohydrolase: UPTC16701_1261.
ITP <=> IDP. ATP + IDP <=> ADP + ITP (R00722, EC 2.7.4.6). Catalysed by nucleoside-diphosphate kinase: ndk.
Ethanol <=> Acetaldehyde. Ethanol + NADP+ <=> Acetaldehyde + NADPH + H+ (R00746, EC 1.1.1.2). Catalysed by alcohol dehydrogenase (NADP+): UPTC16701_0342.
Deoxycytidine <=> dCMP. dCMP + H2O <=> Deoxycytidine + Orthophosphate (R01664, EC 3.1.3.5). Catalysed by 5'/3'-nucleotidase: surE.
(R)-S-Lactoylglutathione <=> (R)-Lactate. (R)-S-Lactoylglutathione + H2O <=> Glutathione + (R)-Lactate (R01736, EC 3.1.2.6). Catalysed by hydroxyacylglutathione hydrolase: UPTC16701_0864.
Arachidonate <=> Phosphatidylcholine. Phosphatidylcholine + H2O <=> 1-Acyl-sn-glycero-3-phosphocholine + Arachidonate (R01317, EC 3.1.1.4). Catalysed by phospholipase A1/A2: pldA.
Nicotinamide-beta-riboside <=> Nicotinamide D-ribonucleotide. Nicotinamide D-ribonucleotide + H2O <=> Nicotinamide-beta-riboside + Orthophosphate (R02323, EC 3.1.3.5). Catalysed by 5'/3'-nucleotidase: surE.
Nicotinamide D-ribonucleotide <=> NAD+. ATP + Nicotinamide D-ribonucleotide <=> Diphosphate + NAD+ (R00137, EC 2.7.7.18). Catalysed by nicotinate-nucleotide adenylyltransferase: nadD.
Nicotinamide D-ribonucleotide <=> Nicotinate D-ribonucleotide. Nicotinamide D-ribonucleotide + H2O <=> Nicotinate D-ribonucleotide + Ammonia (R02322, EC 3.5.1.42). Catalysed by nicotinamide-nucleotide amidase: cinA (UPTC16701_1137).
Deoxyuridine <=> dUMP. dUMP + H2O <=> Deoxyuridine + Orthophosphate (R02102, EC 3.1.3.5). Catalysed by 5'/3'-nucleotidase: surE.
beta-D-Fructose 6-phosphate <=> alpha-D-Glucose 6-phosphate. alpha-D-Glucose 6-phosphate <=> beta-D-Fructose 6-phosphate (R02740, EC 5.3.1.9). Catalysed by glucose-6-phosphate isomerase: pgi.
3-Oxoacyl-[acyl-carrier protein] <=> (3R)-3-Hydroxyacyl-[acyl-carrier protein]. (3R)-3-Hydroxyacyl-[acyl-carrier protein] + NADP+ <=> 3-Oxoacyl-[acyl-carrier protein] + NADPH + H+ (R02767, EC 1.1.1.100). Catalysed by 3-oxoacyl-[acyl-carrier protein] reductase: fabG.
(3R)-3-Hydroxyacyl-[acyl-carrier protein] <=> trans-2,3-Dehydroacyl-[acyl-carrier protein]. (3R)-3-Hydroxyacyl-[acyl-carrier protein] <=> trans-2,3-Dehydroacyl-[acyl-carrier protein] + H2O (R10208, EC 4.2.1.59). Catalysed by 3-hydroxyacyl-[acyl-carrier-protein] dehydratase: fabZ.
UDP-N-acetylmuramoyl-L-alanine <=> UDP-N-acetylmuramoyl-L-alanyl-D-glutamate. ATP + UDP-N-acetylmuramoyl-L-alanine + D-Glutamate <=> ADP + Orthophosphate + UDP-N-acetylmuramoyl-L-alanyl-D-glutamate (R02783, EC 6.3.2.9). Catalysed by UDP-N-acetylmuramoylalanine--D-glutamate ligase: murD (UPTC16701_0273).
UDP-N-acetylmuramoyl-L-alanyl-gamma-D-glutamyl-L-lysine <=> UDPMurNAc(oyl-L-Ala-D-gamma-Glu-L-Lys-D-Ala-D-Ala). ATP + UDP-N-acetylmuramoyl-L-alanyl-gamma-D-glutamyl-L-lysine + D-Alanyl-D-alanine <=> ADP + Orthophosphate + UDPMurNAc(oyl-L-Ala-D-gamma-Glu-L-Lys-D-Ala-D-Ala) (R04573, EC 6.3.2.10). Catalysed by UDP-N-acetylmuramoyl-tripeptide--D-alanyl-D-alanine ligase: murF.
UDPMurNAc(oyl-L-Ala-D-gamma-Glu-L-Lys-D-Ala-D-Ala) <=> MurAc(oyl-L-Ala-D-gamma-Glu-L-Lys-D-Ala-D-Ala)-diphospho-undecaprenol. UDPMurNAc(oyl-L-Ala-D-gamma-Glu-L-Lys-D-Ala-D-Ala) + di-trans,poly-cis-Undecaprenyl phosphate <=> UMP + MurAc(oyl-L-Ala-D-gamma-Glu-L-Lys-D-Ala-D-Ala)-diphospho-undecaprenol (R05629, EC 2.7.8.13). Catalysed by phospho-N-acetylmuramoyl-pentapeptide-transferase: mraY.
MurAc(oyl-L-Ala-D-gamma-Glu-L-Lys-D-Ala-D-Ala)-diphospho-undecaprenol <=> Undecaprenyl-diphospho-N-acetylmuramoyl-(N-acetylglucosamine)-L-alanyl-gamma-D-glutamyl-L-lysyl-D-alanyl-D-alanine. MurAc(oyl-L-Ala-D-gamma-Glu-L-Lys-D-Ala-D-Ala)-diphospho-undecaprenol + UDP-N-acetyl-alpha-D-glucosamine <=> Undecaprenyl-diphospho-N-acetylmuramoyl-(N-acetylglucosamine)-L-alanyl-gamma-D-glutamyl-L-lysyl-D-alanyl-D-alanine + UDP (R05662, EC 2.4.1.227). Catalysed by UDP-N-acetylglucosamine--N-acetylmuramyl-(pentapeptide) pyrophosphoryl-undecaprenol N-acetylglucosamine transferase: murG.
XTP <=> Xanthosine 5'-phosphate. XTP + H2O <=> Xanthosine 5'-phosphate + Diphosphate (R02720, EC 3.6.1.66). Catalysed by XTP/dITP diphosphohydrolase: UPTC16701_1261.
Pantetheine <=> Pantetheine 4'-phosphate. ATP + Pantetheine <=> ADP + Pantetheine 4'-phosphate (R02971, EC 2.7.1.33). Catalysed by type III pantothenate kinase: coaX.
UDP-N-acetylmuramoyl-L-alanine <=> UDP-N-acetylmuramate. ATP + UDP-N-acetylmuramate + L-Alanine <=> ADP + Orthophosphate + UDP-N-acetylmuramoyl-L-alanine (R03193, EC 6.3.2.8). Catalysed by UDP-N-acetylmuramate--alanine ligase: murC (UPTC16701_1130).
3'-AMP <=> Adenosine. 3'-AMP + H2O <=> Adenosine + Orthophosphate (R01562, EC 3.1.3.6). Catalysed by 5'/3'-nucleotidase: surE.
3'-UMP <=> Uridine. 3'-UMP + H2O <=> Uridine + Orthophosphate (R01877, EC 3.1.3.6). Catalysed by 5'/3'-nucleotidase: surE.
Carbamate <=> Carbamoyl phosphate. ATP + Carbamate <=> ADP + Carbamoyl phosphate (R01395, EC 6.3.5.5). Catalysed by carbamoyl-phosphate synthase large subunit: carB; carbamoyl-phosphate synthase small subunit: carA.
D-Allose 6-phosphate <=> D-Allulose 6-phosphate (R09030, EC 5.3.1.6). Catalysed by ribose 5-phosphate isomerase B: rpiB.
Hydrogen selenide <=> Selenophosphoric acid. ATP + Hydrogen selenide + H2O <=> AMP + Selenophosphoric acid + Orthophosphate (R03595, EC 2.7.9.3). Catalysed by selenide, water dikinase: selD (UPTC16701_0357).
Selenophosphoric acid <=> L-Selenocysteinyl-tRNA(Sec). L-Seryl-tRNA(Sec) + Selenophosphoric acid <=> L-Selenocysteinyl-tRNA(Sec) + Orthophosphate (R08219, EC 2.9.1.1). Catalysed by L-seryl-tRNA(Ser) seleniumtransferase: selA (UPTC16701_1269).
Linoleate <=> Phosphatidylcholine. Phosphatidylcholine + H2O <=> 1-Acyl-sn-glycero-3-phosphocholine + Linoleate (R07064, EC 3.1.1.4). Catalysed by phospholipase A1/A2: pldA.
Glutaminyl-tRNA <=> L-Glutamyl-tRNA(Gln). Glutaminyl-tRNA + L-Glutamate + Orthophosphate + ADP <=> L-Glutamyl-tRNA(Gln) + L-Glutamine + ATP + H2O (R03905, EC 6.3.5.7). Catalysed by aspartyl-tRNA(Asn)/glutamyl-tRNA(Gln) amidotransferase subunit A: gatA (UPTC16701_1135); aspartyl-tRNA(Asn)/glutamyl-tRNA(Gln) amidotransferase subunit B: gatB (UPTC16701_1186); aspartyl-tRNA(Asn)/glutamyl-tRNA(Gln) amidotransferase subunit C: gatC (UPTC16701_0483).
L-Glutamyl-tRNA(Gln) <=> L-Glutamate. ATP + L-Glutamate + tRNA(Gln) <=> AMP + Diphosphate + L-Glutamyl-tRNA(Gln) (R03651, EC 6.1.1.24). Catalysed by nondiscriminating glutamyl-tRNA synthetase: gltX1.
3'-CMP <=> Cytidine. 3'-CMP + H2O <=> Cytidine + Orthophosphate (R02370, EC 3.1.3.6). Catalysed by 5'/3'-nucleotidase: surE.
L-Selenocystathionine <=> Selenohomocysteine. L-Selenocystathionine + H2O <=> Selenohomocysteine + Ammonia + Pyruvate (R04941, EC 4.4.1.13). Catalysed by cysteine-S-conjugate beta-lyase: metC.
L-Selenomethionine <=> Selenomethionyl-tRNA(Met). ATP + L-Selenomethionine + tRNA(Met) <=> AMP + Diphosphate + Selenomethionyl-tRNA(Met) (R04773, EC 6.1.1.10). Catalysed by methionyl-tRNA synthetase: metS (UPTC16701_0737).
Guanosine 3'-phosphate <=> Guanosine. Guanosine 3'-phosphate + H2O <=> Guanosine + Orthophosphate (R02148, EC 3.1.3.6). Catalysed by 5'/3'-nucleotidase: surE.
1-(1-Alkenyl)-sn-glycero-3-phosphoethanolamine <=> O-1-Alk-1-enyl-2-acyl-sn-glycero-3-phosphoethanolamine. O-1-Alk-1-enyl-2-acyl-sn-glycero-3-phosphoethanolamine + H2O <=> 1-(1-Alkenyl)-sn-glycero-3-phosphoethanolamine + Carboxylate (R07379, EC 3.1.1.4). Catalysed by phospholipase A1/A2: pldA.
L-Allothreonine <=> L-2-Amino-3-oxobutanoic acid. L-Allothreonine + NADP+ <=> L-2-Amino-3-oxobutanoic acid + NADPH + H+ (R10851, EC 1.1.1.381). Catalysed by 3-hydroxy acid dehydrogenase / malonic semialdehyde reductase: UPTC16701_0939.
(S)-2-Aminobutanoate <=> 2-Oxobutanoate. (S)-2-Aminobutanoate + 2-Oxoglutarate <=> 2-Oxobutanoate + L-Glutamate (R10991, EC 2.6.1.42). Catalysed by branched-chain amino acid aminotransferase: ilvE.
H. pylori KDO2-lipid IVA <=> Stearoyl-KDO2-lipid IVA. Octadecanoyl-[acyl-carrier protein] + H. pylori KDO2-lipid IVA <=> Stearoyl-KDO2-lipid IVA + Acyl-carrier protein (R12193, EC 2.3.1.-). Catalysed by Kdo2-lipid IVA lauroyltransferase/acyltransferase: waaM.
Acyl-[acyl-carrier protein] <=> Acyl phosphate. Acyl-[acyl-carrier protein] + Orthophosphate <=> Acyl phosphate + Acyl-carrier protein (R12240, EC 2.3.1.274). Catalysed by phosphate acyltransferase: plsX (UPTC16701_1307).
Acyl-[acyl-carrier protein] + Malonyl-[acyl-carrier protein] <=> 3-Oxoacyl-[acyl-carrier protein] + CO2 + Acyl-carrier protein (R02768, EC 2.3.1.179). Catalysed by 3-oxoacyl-[acyl-carrier-protein] synthase II: fabF.

[Other genes on the map]
ccoN (UPTC16701_0369): cytochrome c oxidase CcoNOPQ, cbb3-type, subunit I [K00404; EC 7.1.1.9]
ccoO (UPTC16701_0370): cytochrome c oxidase CcoNOPQ, cbb3-type, membrane-bound monoheme cytochrome c subunit II [K00405]
ccoP (UPTC16701_0372): cytochrome c oxidase CcoNOPQ, cbb3-type, membrane-bound monoheme cytochrome c subunit III [K00406]
ccoQ (UPTC16701_0371): cytochrome c oxidase CcoNOPQ, cbb3-type, subunit IV [K00407]
petA (UPTC16701_1069): ubiquinol cytochrome c oxidoreductase PetABC, 2Fe-2S subunit [K00411; EC 7.1.1.8]
petB (UPTC16701_1068): ubiquinol cytochrome c oxidoreductase PetABC, cytochrome b subunit [K00412]
petC (UPTC16701_1067): ubiquinol cytochrome c oxidoreductase PetABC, membrane-bound cytochrome c subunit [K00413]
atpB (UPTC16701_1187): ATP synthase, F0 complex, a subunit [K02108]
atpF' (UPTC16701_0196): ATP synthase, F0 complex, b' subunit [K02109]
atpF (UPTC16701_0197): ATP synthase, F0 complex, b subunit [K02109]
atpE (UPTC16701_1180): ATP synthase, F0 complex, c subunit [K02110]
atpA (UPTC16701_0199): ATP synthase, F1 complex, alpha subunit [K02111; EC 7.1.2.2, 7.2.2.1]
atpD (UPTC16701_0201): ATP synthase, F1 complex, beta subunit [K02112; EC 7.1.2.2, 7.2.2.1]
atpH (UPTC16701_0198): ATP synthase, F1 complex, delta subunit [K02113]
atpC (UPTC16701_0202): ATP synthase, F1 complex, epsilon subunit [K02114]
atpG (UPTC16701_0200): ATP synthase, F1 complex, gamma subunit [K02115]
waaC (UPTC16701_1230): heptosyltransferase I [K02841; EC 2.4.99.23]
waaF (UPTC16701_1205): heptosyltransferase II [K02843; EC 2.4.99.24]
ftsI (UPTC16701_1037): cell division protein FtsI / penicillin-binding protein [K03587; EC 3.4.16.4]
ndh (UPTC16701_0874): NADH:quinone oxidoreductase II [K03885; EC 1.6.5.9]
pbpA (UPTC16701_1044): penicillin-binding protein 1A [K05366; EC 2.4.99.28, 3.4.16.4]
pbpB (UPTC16701_1467): penicillin-binding protein 1C [K05367; EC 2.4.99.28]
mrdA (UPTC16701_0663): penicillin-binding protein 2 [K05515; EC 3.4.16.4]
cccA (UPTC16701_0472): periplasmic monoheme cytochrome c553 [K08738]

[Modules complete in this genome]
Valine/isoleucine biosynthesis, pyruvate => valine / 2-oxobutanoate => isoleucine (M00019)
Serine biosynthesis, glycerate-3P => serine (M00020)
Cysteine biosynthesis, serine => cysteine (M00021)
Shikimate pathway, phosphoenolpyruvate + erythrose-4P => chorismate (M00022)
Histidine biosynthesis, PRPP => histidine (M00026)
Adenine ribonucleotide biosynthesis, IMP => ADP,ATP (M00049)
Guanine ribonucleotide biosynthesis, IMP => GDP,GTP (M00050)
Pyrimidine ribonucleotide biosynthesis, UMP => UDP/UTP,CDP/CTP (M00052)
Cytochrome c oxidase, cbb3-type (M00156)
Deoxyribonucleotide biosynthesis, ADP/GDP/CDP/UDP => dATP/dGTP/dCTP/dUTP (M00053)
CMP-KDO biosynthesis, ribulose-5P => CMP-KDO (M00063)
ADP-LDmanHep biosynthesis, sedoheptulose-7P => ADP-LDmanHep (M00064)
NADH:quinone oxidoreductase, prokaryotes (M00144)
Glycolysis, core module involving three-carbon compounds (M00002)
Gluconeogenesis, oxaloacetate => fructose-6P (M00003)
PRPP biosynthesis, ribose-5P => PRPP (M00005)
Pentose phosphate pathway, non-oxidative phase, fructose-6P => ribose-5P (M00007)
Threonine biosynthesis, aspartate => homoserine => threonine (M00018)
Coenzyme A biosynthesis, pantothenate => CoA (M00120)
Heme biosynthesis, plants and bacteria, glutamate => heme (M00121)
Biotin biosynthesis, pimeloyl-ACP/CoA => biotin (M00123)
Cytochrome bc1 complex respiratory unit (M00151)
Dissimilatory nitrate reduction, nitrate => ammonia (M00530)
Isoleucine biosynthesis, threonine => 2-oxobutanoate => isoleucine (M00570)
F-type ATPase, prokaryotes and chloroplasts (M00157)
Phosphate acetyltransferase-acetate kinase pathway, acetyl-CoA => acetate (M00579)
Fatty acid biosynthesis, initiation (M00082)
Pyruvate oxidation, pyruvate => acetyl-CoA (M00307)
Phosphatidylcholine (PC) biosynthesis, PE => PC (M00091)
Phosphatidylethanolamine (PE) biosynthesis, PA => PS => PE (M00093)
Molybdenum cofactor biosynthesis, GTP => molybdenum cofactor (M00880)
Menaquinone biosynthesis, modified futalosine pathway (M00931)
Proline degradation, proline => glutamate (M00970)
UDP-GlcNAc biosynthesis, prokaryotes, Fru-6P => UDP-GlcNAc (M00909)
Thiamine salvage pathway, HMP/HET => TMP (M00899)
UDP-MurNAc biosynthesis, Fru-6P => UDP-MurNAc (M00995)
GDP-DDmanHep biosynthesis, sedoheptulose-7P => GDP-DDmanHep (M01028)
PreQ1 biosynthesis, GTP => 7-Aminomethyl-7-deazaguanine (M00988)
CMP-Pse5Ac7Ac biosynthesis, UDP-GlcNAc => CMP-Pse5Ac7Ac (M01007)
UDP-BacNAc4NAc biosynthesis, UDP-GlcNAc => UDP-BacNAc4NAc (M01010)
UDP-Galf biosynthesis, UDP-Glc => UDP-Galf (M01004)

[Related pathways]
Glycolysis / Gluconeogenesis; Citrate cycle (TCA cycle); Pentose phosphate pathway; Pentose and glucuronate interconversions; Fructose and mannose metabolism; Galactose metabolism; Fatty acid biosynthesis; Mycolic acid biosynthesis; Secondary bile acid biosynthesis; Ubiquinone and other terpenoid-quinone biosynthesis; Oxidative phosphorylation; Arginine biosynthesis; Purine metabolism; Pyrimidine metabolism; Alanine, aspartate and glutamate metabolism; Glycine, serine and threonine metabolism; Monobactam biosynthesis; Cysteine and methionine metabolism; Valine, leucine and isoleucine degradation; Valine, leucine and isoleucine biosynthesis; Lysine biosynthesis; Arginine and proline metabolism; Histidine metabolism; Tyrosine metabolism; Phenylalanine metabolism; Tryptophan metabolism; Phenylalanine, tyrosine and tryptophan biosynthesis; Novobiocin biosynthesis; Taurine and hypotaurine metabolism; Selenocompound metabolism; Cyanoamino acid metabolism; D-Amino acid metabolism; Glutathione metabolism; Starch and sucrose metabolism; Amino sugar and nucleotide sugar metabolism; Streptomycin biosynthesis; Polyketide sugar unit biosynthesis; Acarbose and validamycin biosynthesis; Lipopolysaccharide biosynthesis; O-Antigen nucleotide sugar biosynthesis; Exopolysaccharide biosynthesis; Peptidoglycan biosynthesis; Teichoic acid biosynthesis; Glycerolipid metabolism; Glycerophospholipid metabolism; Ether lipid metabolism; alpha-Linolenic acid metabolism; Pyruvate metabolism; Aminobenzoate degradation; Glyoxylate and dicarboxylate metabolism; Propanoate metabolism; Butanoate metabolism; One carbon pool by folate; Methane metabolism; Carbon fixation by Calvin cycle; Other carbon fixation pathways; Thiamine metabolism; Riboflavin metabolism; Vitamin B6 metabolism; Nicotinate and nicotinamide metabolism; Pantothenate and CoA biosynthesis; Biotin metabolism; Folate biosynthesis; Porphyrin metabolism; Terpenoid backbone biosynthesis; Nitrogen metabolism; Sulfur metabolism; Biosynthesis of various plant secondary metabolites
